One subsystem of Opt83332_1_SEED_model, Mycobacterium Tuberculosis H37Rv (wbryant/incognito), a genome-scale metabolic model of Mycobacterium tuberculosis H37Rv: 13 reactions and 9 genes.
The model file names no subsystems; reactions are grouped by the subsystem or pathway that their identifiers have in BiGG, VMH, KEGG or MetaCyc, so a group may be only a fragment of its pathway.

1. GTP 7,8-8,9-dihydrolase, EC 3.5.4.16
   H2O + GTP => Formamidopyrimidine nucleoside triphosphate  (cytosol)
   Genes: folE [Rv3609c]

2. Formamidopyrimidine nucleoside triphosphate 7,8-8,9-dihydrolase, EC 3.5.4.16
   H2O + Formamidopyrimidine nucleoside triphosphate <=> H+ + 2,5-Diaminopyrimidine nucleoside triphosphate + Formate  (cytosol)
   Genes: folE [Rv3609c]

3. GTP 7,8-8,9-dihydrolase, EC 6.-.-.-
   2,5-Diaminopyrimidine nucleoside triphosphate <=> 2,5-Diamino-6-(5'-triphosphoryl-3',4'-trihydroxy-2'-oxopentyl)- amino-4-oxopyrimidine  (cytosol)
   Genes: folE [Rv3609c]

4. 2-Amino-4-hydroxy-6-(erythro-1,2,3-trihydroxypropyl), EC 3.5.4.16
   2,5-Diamino-6-(5'-triphosphoryl-3',4'-trihydroxy-2'-oxopentyl)- amino-4-oxopyrimidine => H2O + 7,8-Dihydroneopterin 3'-triphosphate  (cytosol)
   Genes: folE [Rv3609c]

5. 2-Amino-4-hydroxy-6-(erythro-1,2,3-trihydroxypropyl), EC 3.1.3.1
   3 H2O + 7,8-Dihydroneopterin 3'-triphosphate => 3 H+ + 3 Phosphate + Dihydroneopterin  (cytosol)
   Genes: 0000000.0.peg.0

6. 2-Amino-4-hydroxy-6-(D-erythro-1,2,3-trihydroxypropyl)-7,8-, EC 4.1.2.25
   Dihydroneopterin <=> 6-hydroxymethyl dihydropterin + Glycolaldehyde  (cytosol)
   Genes: folB [Rv3607c]

7. ATP:2-amino-4-hydroxy-6-hydroxymethyl-7,8-dihydropteridine, EC 2.7.6.3
   6-hydroxymethyl dihydropterin + ATP <=> AMP + 2-Amino-4-hydroxy-6-hydroxymethyl-7-8-dihydropteridinediphosphate  (cytosol)
   Genes: folK [Rv3606c]

8. 2-Amino-4-hydroxy-6-hydroxymethyl-7,8-dihydropteridine-, EC 2.5.1.15
   2-Amino-4-hydroxy-6-hydroxymethyl-7-8-dihydropteridinediphosphate + ABEE => Dihydropteroate + PPi  (cytosol)
   Genes: folP1 [Rv3608c]

9. 7,8-dihydropteroate:L-glutamate ligase (ADP-forming), EC 6.3.2.17
   Dihydropteroate + ATP + L-Glutamate => H+ + Dihydrofolate + Phosphate + ADP  (cytosol)
   Genes: folC [Rv2447c]

10. 2-Amino-4-hydroxy-6-hydroxymethyl-7,8-dihydropteridine:4-, EC 2.5.1.15
   6-hydroxymethyl dihydropterin + ABEE <=> Dihydropteroate + H2O  (cytosol)
   Genes: folP1 [Rv3608c]

11. chorismate:L-glutamine aminotransferase, EC 2.6.1.85
   L-Glutamine + Chorismate <=> ADC + L-Glutamate  (cytosol)
   Genes: Rv1005c and trpG [Rv0013]

12. Tetrahydrofolate:L-glutamate gamma-ligase (ADP-forming), EC 6.3.2.17
   ATP + Tetrahydrofolate + L-Glutamate => H+ + Phosphate + THF-L-glutamate + ADP  (cytosol)
   Genes: folC [Rv2447c]

13. 4-amino-4-deoxychorismate pyruvate-lyase, EC 4.1.3.38
   ADC => H+ + Pyruvate + ABEE  (cytosol)
   Genes: Rv0812

Subsystem: Folate biosynthesis